Streptomycin biosynthesis - Brucella melitensis NI
KEGG pathway bmw00521
Organism: Brucella melitensis NI (Prokaryotes > Bacteria > Alphaproteobacteria > Brucella)
The steps and any description are KEGG's general ones. This genome's genes are matched to them by orthology.
Class: Metabolism > Biosynthesis of other secondary metabolites

Streptomycin is an aminocyclitol-aminoglycoside antibiotic produced by Streptomyces griseus. Streptomycin consists of aminocyclitol (streptidine), 6-deoxyhexose (streptose), and N-methyl-L-glucosamine moieties, which are formed by independent biosynthetic pathways. All of the moieties are derived from D-glucose. The streptidine moiety is synthesized via myo-inositol, which is then oxidized at C-1 and transaminated to give scyllo-inosamine. After phosphorylation, the compound is transamidinated by arginine. The same procedure is repeated at the C-3 position. The streptose moiety is made from D-glucose via a dTDP-glucose pathway. The exact biosynthetic route for the N-methyl-L-glucosamine moiety is unknown, though the biosynthetic gene cluster have been proposed.

## Reactions
  dTDP-glucose => dTDP-4-oxo-6-deoxy-D-glucose. dTDP-glucose <=> dTDP-4-oxo-6-deoxy-D-glucose + H2O (R06513, EC 4.2.1.46). Catalysed by dTDP-glucose 4,6-dehydratase: BMNI_II0795.
  dTDP-4-oxo-6-deoxy-D-glucose <=> dTDP-4-dehydro-beta-L-rhamnose (R06514, EC 5.1.3.13). Catalysed by dTDP-4-dehydrorhamnose 3,5-epimerase: BMNI_II0403.
  D-Glucose 1-phosphate <=> D-Glucose 6-phosphate (R08639, EC 5.4.2.2). Catalysed by phosphoglucomutase: BMNI_I0056.
  1D-myo-Inositol 3-phosphate => myo-Inositol. 1D-myo-Inositol 3-phosphate + H2O <=> myo-Inositol + Orthophosphate (R01187, EC 3.1.3.25). Catalysed by myo-inositol-1(or 4)-monophosphatase: BMNI_II0668, BMNI_I1645, BMNI_II0203.
  myo-Inositol => 2,4,6/3,5-Pentahydroxycyclohexanone. myo-Inositol + NAD+ <=> 2,4,6/3,5-Pentahydroxycyclohexanone + NADH + H+ (R01183, EC 1.1.1.18). Catalysed by myo-inositol 2-dehydrogenase / D-chiro-inositol 1-dehydrogenase: BMNI_II0662.
  D-Glucose => D-Glucose 6-phosphate. ATP + D-Glucose <=> ADP + D-Glucose 6-phosphate (R00299, EC 2.7.1.2). Catalysed by glucokinase: BMNI_II0990.
